Model Exported from COBRA Toolbox (CarolinSchulte/bacteroid-metabolism): Lysine metabolism
Organism: an organism or community that the file does not name
9 reactions and 11 genes.

1. aspartate kinase (rxn00337), EC 2.7.2.4
   ATP + L-Aspartate ⇌ ADP + 4-Phospho-L-aspartate  (cytosol_0)
   Genes: RL_RS22100
   Note: AspC detected in bacteroid proteome; insertions cause growth defects on minimal media according to Wheatley et al. 2017

2. aspartate-semialdehyde dehydrogenase (rxn01643), EC 1.2.1.11
   NADPH + H+ + 4-Phospho-L-aspartate → NADP + Phosphate + L-Aspartate4-semialdehyde  (cytosol_0)
   Genes: RL_RS24260
   Note: Asd detected in bacteroid proteome

3. dihydrodipicolinate synthase (rxn01644), EC 4.2.1.52
   Pyruvate + L-Aspartate4-semialdehyde → 2 H2O + H+ + Dihydrodipicolinate  (cytosol_0)
   Genes: RL_RS07805 and (RL_RS26375 or RL_RS28740)
   Note: All proteins detected in bacteroid proteome; RL_RS32965 also predicted to have this function, but only insertions in mosA and RL_RS26375 cause growth defects in minimal media according to Wheatley et al. 2017

4. dihydrodipicolinate reductase (rxn02929), EC 1.3.1.26
   NADP + tetrahydrodipicolinate ⇌ NADPH + H+ + Dihydrodipicolinate  (cytosol_0)
   Genes: RL_RS00950
   Note: DapB1 detected in bacteroid proteome; gene essential for growth on minimal media according to Wheatley et al. 2017

5. 2-3-4-5-tetrahydropyridine-2-carboxylate N-succinyltransferase (rxn03031), EC 2.3.1.117
   H2O + Succinyl-CoA + tetrahydrodipicolinate ⇌ CoA + N-Succinyl-L-2-amino-6-oxopimelate  (cytosol_0)
   Genes: RL_RS02275
   Note: DapD detected in bacteroid proteome; gene essential for growth on minimal media according to Wheatley et al. 2017

6. N-Succinyl-L-2,6-diaminoheptanedioate:2-ocoglytarate (rxn03087), EC 2.6.1.17
   L-Glutamate + N-Succinyl-L-2-amino-6-oxopimelate → 2-Oxoglutarate + N-Succinyl-L-2,6-diaminopimelate  (cytosol_0)
   Genes: RL_RS02885
   Note: GabT2 detected in bacteroid proteome; insertions cause growth defects on minimal media according to Wheatley et al. 2017

7. succinyl-diaminopimelate desuccinylase (rxn01973), EC 3.5.1.18
   H2O + N-Succinyl-L-2,6-diaminopimelate ⇌ Succinate + LL-2,6-Diaminopimelate  (cytosol_0)
   Genes: RL_RS02270
   Note: DapE detected in bacteroid proteome; gene essential for growth on minimal media according to Wheatley et al. 2017

8. diaminopimelate epimerase (rxn01974), EC 5.1.1.7
   LL-2,6-Diaminopimelate ⇌ meso-2,6-Diaminopimelate  (cytosol_0)
   Genes: RL_RS23415
   Note: Gene essential for growth on minimal media according to Wheatley et al. 2017

9. diaminopimelate decarboxylase (DAP decarboxylate) (rxn00313), EC 4.1.1.20
   H+ + meso-2,6-Diaminopimelate → CO2 + L-Lysine  (cytosol_0)
   Genes: RL_RS22305
   Note: LysA detected in bacteroid proteome; insertions in the gene cause growth defects on minimal media according to Wheatley et al. 2017

Genes: RL_RS22305, RL_RS22100, RL_RS24260, RL_RS07805, RL_RS26375, RL_RS28740, RL_RS02270, RL_RS23415, RL_RS00950, RL_RS02275, RL_RS02885